Valine, leucine, and isoleucine metabolism in Clostridium innocuum 2959
Subsystem of AGORA 1.03 Clostridium innocuum 2959, a genome-scale metabolic model of Clostridium innocuum 2959. It holds 25 reactions and 19 genes.

1. dihydroxy-acid dehydratase (2,3-dihydroxy-3-methylbutanoate), EC 4.2.1.9
   (R)-2,3-Dihydroxy-3-methylbutanoate -> 3-methyl-2-oxobutanoate + Water  (cytosol)
   Genes: 999413.4.peg.3267

2. 3-methyl-2-oxobutanoate synthase
   3-Carboxy-3-hydroxy-4-methylpentanoate + Coenzyme A + proton <-> 3-methyl-2-oxobutanoate + Acetyl-CoA + Water  (cytosol)
   Genes: 999413.4.peg.4475

3. 2-oxoisovalerate dehydrogenase (acylating; 3-methyl-2-oxobutanoate), EC 1.2.1.25
   3-methyl-2-oxobutanoate + Coenzyme A + Nicotinamide adenine dinucleotide -> carbon dioxide + isobutyryl-CoA(4-) + Nicotinamide adenine dinucleotide - reduced  (cytosol)

4. acyl-CoA dehydrogenase (Isobutiryl-CoA), EC 1.3.99.2
   2 isobutyryl-CoA(4-) + O2 -> 2 2-Methylprop-2-enoyl-CoA + 2 Water  (cytosol)
   Genes: g.32468.CDS.2628 or g.32468.CDS.4369

5. Valine Transaminase, EC 2.6.1.42, 2.6.1.6
   2-Oxoglutarate + L-valine <-> 3-methyl-2-oxobutanoate + L-glutamate(1-)  (cytosol)
   Genes: 999413.4.peg.3125

6. Isoleucine Transaminase, EC 2.6.1.42
   2-Oxoglutarate + L-isoleucine <-> 3-methyl-2-oxopentanoate + L-glutamate(1-)  (cytosol)
   Genes: 999413.4.peg.3125

7. 2-oxoisovalerate dehydrogenase (acylating; 3-methyl-2-oxopentanoate), EC 1.2.1, 1.2.1.25
   3-methyl-2-oxopentanoate + Coenzyme A + Nicotinamide adenine dinucleotide -> 2-methylbutanoyl-CoA(4-) + carbon dioxide + Nicotinamide adenine dinucleotide - reduced  (cytosol)
   Genes: unknown gene

8. (S)-2-methylbutanoyl-CoA:oxygen 2,3-oxidoreductase, EC 1.3.99.2
   2 2-methylbutanoyl-CoA(4-) + O2 -> 2 2-methylcrotonoyl-CoA(4-) + 2 Water  (cytosol)
   Genes: g.32468.CDS.4369 or g.32468.CDS.2628

9. Leucine Transaminase, EC 2.6.1.42, 2.6.1.6, 2.6.1.67
   2-Oxoglutarate + L-leucine <-> 4-methyl-2-oxopentanoate + L-glutamate(1-)  (cytosol)
   Genes: 999413.4.peg.3125

10. 2-oxoisovalerate dehydrogenase (acylating; 4-methyl-2-oxopentaoate), EC 1.2.1, 1.2.1.25
   4-methyl-2-oxopentanoate + Coenzyme A + Nicotinamide adenine dinucleotide <-> carbon dioxide + Isovaleryl-CoA + Nicotinamide adenine dinucleotide - reduced  (cytosol)
   Genes: unknown gene

11. 3-isopropylmalate dehydrogenase (EC 1.1.1.85)
   3-Carboxy-2-hydroxy-4-methylpentanoate + Nicotinamide adenine dinucleotide <-> 3-Carboxy-4-methyl-2-oxopentanoate + proton + Nicotinamide adenine dinucleotide - reduced  (cytosol)
   Genes: 999413.4.peg.4478

12. 2-Oxo-4-methyl-3-carboxypentanoate decarboxylation, EC 1.1.1.85
   3-Carboxy-4-methyl-2-oxopentanoate + proton -> 4-methyl-2-oxopentanoate + carbon dioxide  (cytosol)
   Genes: g.32468.CDS.4024

13. 3-isopropylmalate dehydratase, EC 4.2.1.33
   3-Carboxy-2-hydroxy-4-methylpentanoate <-> 2-Isopropylmaleate + Water  (cytosol)
   Genes: 999413.4.peg.4476 or 999413.4.peg.4477

14. 2-isopropylmalate hydratase, EC 4.2.1.33
   2-Isopropylmaleate + Water <-> 3-Carboxy-3-hydroxy-4-methylpentanoate  (cytosol)
   Genes: g.32468.CDS.4555 or g.32468.CDS.4128 or (g.32468.CDS.4128 and g.32468.CDS.4555)

15. ketol-acid reductoisomerase (2,3-dihydroxy-3-methylbutanoate), EC 1.1.1.383, 1.1.1.86
   (R)-2,3-Dihydroxy-3-methylbutanoate + Nicotinamide adenine dinucleotide phosphate <-> (S)-2-Acetolactate + proton + Nicotinamide adenine dinucleotide phosphate - reduced  (cytosol)
   Genes: 999413.4.peg.3266

16. 2-Acetolactate pyruvate-lyase (carboxylating), EC 2.2.1.6
   (S)-2-Acetolactate + Thiamine diphosphate <-> Hydroxy ethyl Thiamin diphosphate + pyruvate  (cytosol)
   Genes: 999413.4.peg.3264 or 999413.4.peg.3265 or 999413.4.peg.714 or 999413.4.peg.715

17. (S)-2-Aceto-2-hydroxybutanoate pyruvate-lyase (carboxylating)
   2-Oxobutanoate + Hydroxy ethyl Thiamin diphosphate <-> (S)-2-Aceto-2-hydroxybutanoate + Thiamine diphosphate  (cytosol)
   Genes: 999413.4.peg.3264 or 999413.4.peg.3265 or 999413.4.peg.714 or 999413.4.peg.715

18. (S)-2-Aceto-2-hydroxybutanoate isomerase
   (S)-2-Aceto-2-hydroxybutanoate <-> (R)-3-Hydroxy-3-methyl-2-oxopentanoate  (cytosol)
   Genes: g.32468.CDS.3873 or g.32468.CDS.3873

19. (R)-2,3-Dihydroxy-3-methylpentanoate:NADP+ oxidoreductase
   (R)-2,3-Dihydroxy-3-methylpentanoate + Nicotinamide adenine dinucleotide phosphate <-> (R)-3-Hydroxy-3-methyl-2-oxopentanoate + proton + Nicotinamide adenine dinucleotide phosphate - reduced  (cytosol)
   Genes: g.32468.CDS.3873 or g.32468.CDS.3873

20. ketol-acid reductoisomerase (2-Acetolactate), EC 1.1.1.86
   (S)-2-Aceto-2-hydroxybutanoate + proton + Nicotinamide adenine dinucleotide phosphate - reduced <-> (R)-2,3-Dihydroxy-3-methylpentanoate + Nicotinamide adenine dinucleotide phosphate  (cytosol)
   Genes: 999413.4.peg.3266

21. Dihydroxy-acid dehydratase (2,3-dihydroxy-3-methylpentanoate), EC 4.2.1.9
   (R)-2,3-Dihydroxy-3-methylpentanoate -> 3-methyl-2-oxopentanoate + Water  (cytosol)
   Genes: 999413.4.peg.3267

22. pyruvatethiamin diphosphate acetaldehydetransferase
   proton + pyruvate + Thiamine diphosphate -> carbon dioxide + Hydroxy ethyl Thiamin diphosphate  (cytosol)
   Genes: 999413.4.peg.3264 or 999413.4.peg.3265 or 999413.4.peg.714 or 999413.4.peg.715

23. (S)-2-Acetolactate isomerase
   (S)-2-Acetolactate <-> 2-Oxo-3-hydroxyisovalerate  (cytosol)
   Genes: g.32468.CDS.3873

24. ketol-acid reductoisomerase (2,3-dihydroxy-3-methylbutanoate)
   (R)-2,3-Dihydroxy-3-methylbutanoate + Nicotinamide adenine dinucleotide phosphate <-> 2-Oxo-3-hydroxyisovalerate + proton + Nicotinamide adenine dinucleotide phosphate - reduced  (cytosol)
   Genes: 999413.4.peg.3266

25. 2-Methylacetyl-CoA thiolase, EC 2.3.1.16, 2.3.1.9
   2-methylacetoacetyl-CoA(4-) + Coenzyme A -> Acetyl-CoA + Propanoyl-CoA  (cytosol)
   Genes: g.32468.CDS.4496 or g.32468.CDS.4296

Genes: g.32468.CDS.3873, 999413.4.peg.4475, 999413.4.peg.3264, 999413.4.peg.3265, 999413.4.peg.714, 999413.4.peg.715, g.32468.CDS.4369, g.32468.CDS.2628, 999413.4.peg.3267, 999413.4.peg.3125, 999413.4.peg.4478, 999413.4.peg.4476, 999413.4.peg.4477, g.32468.CDS.4555, g.32468.CDS.4128, 999413.4.peg.3266, g.32468.CDS.4496, g.32468.CDS.4296, g.32468.CDS.4024